KBase model GCF_001051995.2: Pyrimidine metabolism
Organism: Thauera humireducens
32 reactions and 32 genes.
The model file names no subsystems; reactions are grouped by the subsystem or pathway that their identifiers have in BiGG, VMH, KEGG or MetaCyc, so a group may be only a fragment of its pathway.

1. ATP:CMP phosphotransferase, EC 2.7.4.14, 2.7.4.25
   ATP + CMP + H+ ⇌ ADP + CDP  (cytosol)
   Genes: AC731_RS00855

2. 2'-Deoxycytidine diphosphate:oxidized-thioredoxin 2'-oxidoreductase, EC 1.17.4.1
   CDP + trdrd → H2O + dCDP + trdox  (cytosol)
   Genes: AC731_RS09730 or AC731_RS09725

3. ATP:dCDP phosphotransferase, EC 2.7.4.6
   ATP + dCDP ⇌ ADP + dCTP  (cytosol)
   Genes: AC731_RS18805

4. dCTP aminohydrolase, EC 3.5.4.13
   H2O + H+ + dCTP → NH3 + dUTP  (cytosol)
   Genes: AC731_RS10545

5. ATP:dUDP phosphotransferase, EC 2.7.4.6
   ATP + dUDP ⇌ ADP + dUTP  (cytosol)
   Genes: AC731_RS18805

6. dUTP nucleotidohydrolase, EC 3.6.1.19, 3.6.1.23
   H2O + dUTP → PPi + 2 H+ + dUMP  (cytosol)
   Genes: AC731_RS00080

7. 2'-Deoxyuridine 5'-monophosphate phosphohydrolase, EC 3.1.3.5
   H2O + dUMP → Phosphate + Deoxyuridine  (cytosol)
   Genes: AC731_RS05465 or AC731_RS00960

8. 5,10-Methylenetetrahydrofolate:dUMP C-methyltransferase, EC 2.1.1.45
   5-10-Methylenetetrahydrofolate + dUMP → dTMP + Dihydrofolate  (cytosol)
   Genes: AC731_RS10530

9. Thymidylate 5'-phosphohydrolase, EC 3.1.3.35, 3.1.3.5
   H2O + dTMP → Phosphate + Thymidine  (cytosol)
   Genes: AC731_RS05465

10. thymidine:phosphate deoxy-alpha-D-ribosyltransferase, EC 2.4.2.2, 2.4.2.4
   Phosphate + Thymidine ⇌ Thymine + deoxyribose-1-phosphate  (cytosol)
   Genes: AC731_RS12220

11. ATP:dTMP phosphotransferase, EC 2.7.4.12, 2.7.4.13, 2.7.4.9
   ATP + H+ + dTMP ⇌ ADP + dTDP  (cytosol)
   Genes: AC731_RS03810 and AC731_RS05470

12. ATP:dTDP phosphotransferase, EC 2.7.4.6
   ATP + dTDP ⇌ ADP + TTP  (cytosol)
   Genes: AC731_RS18805

13. ATP:dCMP phosphotransferase, EC 2.7.4.14, 2.7.4.25
   ATP + H+ + dCMP ⇌ ADP + dCDP  (cytosol)
   Genes: AC731_RS00855

14. NADPH:oxidized-thioredoxin oxidoreductase, EC 1.6.4.5, 1.8.1.9
   NADPH + H+ + trdox ⇌ NADP + trdrd  (cytosol)
   Genes: AC731_RS07900 and AC731_RS02195

15. 2'-Deoxyuridine 5'-diphosphate:oxidized-thioredoxin 2'-oxidoreductase, EC 1.17.4.1
   UDP + trdrd → H2O + dUDP + trdox  (cytosol)
   Genes: AC731_RS09730 or AC731_RS09725

16. ATP:CDP phosphotransferase, EC 2.7.4.6
   ATP + CDP ⇌ ADP + CTP  (cytosol)
   Genes: AC731_RS18805

17. UTP:ammonia ligase(ADP-forming), EC 6.3.4.2
   ATP + NH3 + UTP ⇌ ADP + Phosphate + CTP + 2 H+  (cytosol)
   Genes: AC731_RS07520

18. CTP aminohydrolase, EC 3.5.4.13
   H2O + CTP + H+ → NH3 + UTP  (cytosol)
   Genes: AC731_RS10545

19. UTP:L-glutamine amido-ligase (ADP-forming), EC 6.3.4.2
   H2O + ATP + L-Glutamine + UTP → ADP + Phosphate + L-Glutamate + CTP + 2 H+  (cytosol)
   Genes: AC731_RS07520

20. ATP:UDP phosphotransferase, EC 2.7.4.6
   ATP + UDP ⇌ ADP + UTP  (cytosol)
   Genes: AC731_RS18805

21. 2'-Deoxycytidine 5'-monophosphate phosphohydrolase, EC 3.1.3.-, 3.1.3.5
   H2O + dCMP → Phosphate + Deoxycytidine  (cytosol)
   Genes: AC731_RS05465

22. Orotidine-5'-phosphate:diphosphate phospho-alpha-D-ribosyl-transferase, EC 2.4.2.10
   PRPP + Orotate → PPi + H+ + Orotidylic acid  (cytosol)
   Genes: AC731_RS16520

23. orotidine-5'-phosphate carboxy-lyase (UMP-forming), EC 4.1.1.23
   H+ + Orotidylic acid → CO2 + UMP  (cytosol)
   Genes: AC731_RS17505

24. Uridine 5'-monophosphate phosphohydrolase, EC 3.1.3.5
   H2O + UMP → Phosphate + Uridine  (cytosol)
   Genes: AC731_RS05465

25. ATP:UMP phosphotransferase, EC 2.7.4.14, 2.7.4.22, 2.7.4.4
   ATP + H+ + UMP → ADP + UDP  (cytosol)

26. (S)-Dihydroorotate amidohydrolase, EC 3.5.2.3
   H2O + S-Dihydroorotate ⇌ H+ + N-Carbamoyl-L-aspartate  (cytosol)
   Genes: AC731_RS18475 and AC731_RS12760

27. Cytidine-5'-monophosphate phosphohydrolase, EC 3.1.3.5, 3.1.3.91
   H2O + CMP → Phosphate + Cytidine  (cytosol)
   Genes: AC731_RS05465

28. ITP:cytidine 5'-phosphotransferase, EC 2.7.1.48
   ITP + Cytidine ⇌ CMP + H+ + IDP  (cytosol)
   Genes: AC731_RS00855

29. uracil hydro-lyase (adding D-ribose 5-phosphate;pseudouridine-5'-phosphate-forming), EC 3.2.-.-, 4.2.1.70
   Uracil + ribose-5-phosphate → H2O + Pseudouridine 5'-phosphate  (cytosol)
   Genes: (AC731_RS00740 and AC731_RS11035 and AC731_RS07340) or (AC731_RS00570 and AC731_RS06840 and AC731_RS14430 and AC731_RS01040 and AC731_RS07365)

30. UMP:diphosphate phospho-alpha-D-ribosyltransferase, EC 2.4.2.9
   Uracil + PRPP → PPi + H+ + UMP  (cytosol)
   Genes: AC731_RS12750 and AC731_RS16485

31. hydrogen-carbonate:L-glutamine amido-ligase (ADP-forming, carbamate-phosphorylating), EC 6.3.5.5
   H2O + 2 ATP + L-Glutamine + H2CO3 → 2 ADP + Phosphate + L-Glutamate + 2 H+ + Carbamoylphosphate  (cytosol)
   Genes: AC731_RS02025 and AC731_RS02020

32. Carbamoyl-phosphate:L-aspartate carbamoyltransferase, EC 2.1.3.2
   L-Aspartate + Carbamoylphosphate → Phosphate + H+ + N-Carbamoyl-L-aspartate  (cytosol)
   Genes: AC731_RS12755

Genes: AC731_RS00855, AC731_RS18805, AC731_RS05465, AC731_RS17505, AC731_RS16520, AC731_RS18475, AC731_RS12760, AC731_RS12220, AC731_RS00740, AC731_RS11035, AC731_RS07340, AC731_RS00570, AC731_RS06840, AC731_RS14430, AC731_RS01040, AC731_RS07365, AC731_RS12750, AC731_RS16485, AC731_RS07520, AC731_RS12755, AC731_RS10545, AC731_RS02025, AC731_RS02020, AC731_RS09730, AC731_RS09725, AC731_RS00960, AC731_RS00080, AC731_RS03810, AC731_RS05470, AC731_RS07900, AC731_RS02195, AC731_RS10530